Methylglyoxal Degradation I (SMP0296069)

Organism: Fusobacterium nucleatum subsp. vincentii 4_1_13
Category: Metabolite Pathway / Metabolic
Propagated by homology from SMP0002125

Summary:
The degradation of methylglyoxal starts with methylglyoxal being degraded by interacting with glutathione and a glyoxalase resulting in the release of a (R)-S-lactoylglutatione. This compound in turn reacts with a water molecule through a glyoxalase II resulting in the releas of glutathione, a hydrogen ion and an R-lactate. The R-lactate in turn reacts with an ubiquinone through a D-lactate dehydrogenase resulting in the release of an ubiquinol and a pyruvate which can then be incorporated the pyruvate metabolism